Polyketide sugar unit biosynthesis in Streptococcus agalactiae SA20-06
Subsystem of Path2Models BMID000000142572, a genome-scale metabolic model of Streptococcus agalactiae SA20-06. It holds 4 reactions and 4 genes.
The model assigns no subsystems; reactions are grouped by the KEGG pathway of their KEGG reaction, so a group may be only a fragment of its pathway. Arrows are two-way because the pipeline did not curate directions.

- H(+) + dTDP-4-dehydro-6-deoxy-L-mannose(2-) + NADPH ⇌ NADP(+) + dTDP-6-deoxy-beta-L-mannose in the intracellular. dTDP-6-deoxy-L-talose:NADP+ 4-oxidoreductase (EC 1.1.1.133, 1.1.1.134), encoded by SaSA20_1166.
- dTDP-4-dehydro-6-deoxy-L-mannose(2-) ⇌ dTDP-4-dehydro-6-deoxy-alpha-D-glucose in the intracellular. dTDP-4-dehydro-6-deoxy-D-glucose 3,5-epimerase (EC 5.1.3.13), encoded by SaSA20_1018.
- H2O + dTDP-4-dehydro-6-deoxy-alpha-D-glucose ⇌ dTDP-alpha-D-glucose in the intracellular. dTDPglucose 4,6-hydro-lyase (EC 4.2.1.46), encoded by SaSA20_1017.
- H(+) + diphosphate(3-) + dTDP-alpha-D-glucose ⇌ H(+) + dTTP(3-) + alpha-D-glucose 1-phosphate(2-) in the intracellular. dTTP:alpha-D-glucose-1-phosphate thymidylyltransferase (EC 2.7.7.24, 2.7.7.33), encoded by SaSA20_1019.

Genes: SaSA20_1166, SaSA20_1018, SaSA20_1017, SaSA20_1019